Purine metabolism - Paenibacillus polymyxa E681
KEGG pathway ppy00230
Organism: Paenibacillus polymyxa E681 (Prokaryotes > Bacteria > Bacilli > Paenibacillus)
Genes are placed on KEGG's reference pathway by orthology. The organism may not use every step.
Class: Metabolism > Nucleotide metabolism

## De novo purine biosynthesis, PRPP + glutamine => IMP (module M00048, complete in this genome)
(1) 5-Phospho-alpha-D-ribose 1-diphosphate + L-Glutamine => 5-Phosphoribosylamine. 5-Phosphoribosylamine + Diphosphate + L-Glutamate <=> L-Glutamine + 5-Phospho-alpha-D-ribose 1-diphosphate + H2O (R01072, EC 2.4.2.14). Catalysed by amidophosphoribosyltransferase: PPE_00767.
(2) 5-Phosphoribosylamine => 5'-Phosphoribosylglycinamide. ATP + 5-Phosphoribosylamine + Glycine <=> ADP + Orthophosphate + 5'-Phosphoribosylglycinamide (R04144, EC 6.3.4.13). Catalysed by phosphoribosylamine---glycine ligase: PPE_00772.
(3) 5'-Phosphoribosylglycinamide => 5'-Phosphoribosyl-N-formylglycinamide. 10-Formyltetrahydrofolate + 5'-Phosphoribosylglycinamide <=> Tetrahydrofolate + 5'-Phosphoribosyl-N-formylglycinamide (R04325, EC 2.1.2.2). Catalysed by phosphoribosylglycinamide formyltransferase 1: PPE_00770. Alternatively: Formate + ATP + 5'-Phosphoribosylglycinamide <=> ADP + Orthophosphate + 5'-Phosphoribosyl-N-formylglycinamide (R06974, EC 6.3.1.21). Catalysed by phosphoribosylglycinamide formyltransferase 2: purT (PPE_02648).
(4) 5'-Phosphoribosyl-N-formylglycinamide => 2-(Formamido)-N1-(5'-phosphoribosyl)acetamidine. ATP + 5'-Phosphoribosyl-N-formylglycinamide + L-Glutamine + H2O <=> ADP + Orthophosphate + 2-(Formamido)-N1-(5'-phosphoribosyl)acetamidine + L-Glutamate (R04463, EC 6.3.5.3). Catalysed by phosphoribosylformylglycinamidine synthase subunit PurS: PPE_00764; phosphoribosylformylglycinamidine synthase subunit PurQ / glutaminase: PPE_00765; phosphoribosylformylglycinamidine synthase subunit PurL: PPE_00766.
(5) 2-(Formamido)-N1-(5'-phosphoribosyl)acetamidine => Aminoimidazole ribotide. ATP + 2-(Formamido)-N1-(5'-phosphoribosyl)acetamidine <=> ADP + Orthophosphate + Aminoimidazole ribotide (R04208, EC 6.3.3.1). Catalysed by phosphoribosylformylglycinamidine cyclo-ligase: PPE_00769.
(6) Aminoimidazole ribotide => 5-Carboxyamino-1-(5-phospho-D-ribosyl)imidazole. ATP + Aminoimidazole ribotide + HCO3- <=> ADP + Orthophosphate + 5-Carboxyamino-1-(5-phospho-D-ribosyl)imidazole (R07404, EC 6.3.4.18). Catalysed by 5-(carboxyamino)imidazole ribonucleotide synthase: PPE_00760.
(7) 5-Carboxyamino-1-(5-phospho-D-ribosyl)imidazole <=> 1-(5-Phospho-D-ribosyl)-5-amino-4-imidazolecarboxylate (R07405, EC 5.4.99.18). Catalysed by 5-(carboxyamino)imidazole ribonucleotide mutase: PPE_00759.
(8) 1-(5-Phospho-D-ribosyl)-5-amino-4-imidazolecarboxylate <=> 1-(5'-Phosphoribosyl)-5-amino-4-(N-succinocarboxamide)-imidazole. ATP + 1-(5-Phospho-D-ribosyl)-5-amino-4-imidazolecarboxylate + L-Aspartate <=> ADP + Orthophosphate + 1-(5'-Phosphoribosyl)-5-amino-4-(N-succinocarboxamide)-imidazole (R04591, EC 6.3.2.6). Catalysed by phosphoribosylaminoimidazole-succinocarboxamide synthase: PPE_00763.
(9) 1-(5'-Phosphoribosyl)-5-amino-4-(N-succinocarboxamide)-imidazole <=> 1-(5'-Phosphoribosyl)-5-amino-4-imidazolecarboxamide. 1-(5'-Phosphoribosyl)-5-amino-4-(N-succinocarboxamide)-imidazole <=> Fumarate + 1-(5'-Phosphoribosyl)-5-amino-4-imidazolecarboxamide (R04559, EC 4.3.2.2). Catalysed by adenylosuccinate lyase: PPE_00761.
(10) 1-(5'-Phosphoribosyl)-5-amino-4-imidazolecarboxamide => 1-(5'-Phosphoribosyl)-5-formamido-4-imidazolecarboxamide. 10-Formyltetrahydrofolate + 1-(5'-Phosphoribosyl)-5-amino-4-imidazolecarboxamide <=> Tetrahydrofolate + 1-(5'-Phosphoribosyl)-5-formamido-4-imidazolecarboxamide (R04560, EC 2.1.2.3). Catalysed by phosphoribosylaminoimidazolecarboxamide formyltransferase / IMP cyclohydrolase: purH (PPE_00771).
(11) 1-(5'-Phosphoribosyl)-5-formamido-4-imidazolecarboxamide <=> IMP. IMP + H2O <=> 1-(5'-Phosphoribosyl)-5-formamido-4-imidazolecarboxamide (R01127, EC 3.5.4.10). Catalysed by phosphoribosylaminoimidazolecarboxamide formyltransferase / IMP cyclohydrolase: purH.

## Guanine ribonucleotide biosynthesis, IMP => GDP,GTP (module M00050, complete in this genome)
(1) IMP => Xanthosine 5'-phosphate. IMP + NAD+ + H2O <=> Xanthosine 5'-phosphate + NADH + H+ (R01130, EC 1.1.1.205). Catalysed by IMP dehydrogenase: PPE_00088.
(2) Xanthosine 5'-phosphate => GMP. ATP + Xanthosine 5'-phosphate + Ammonia <=> AMP + Diphosphate + GMP (R01230, EC 6.3.5.2). Catalysed by GMP synthase (glutamine-hydrolysing): PPE_00740. Alternatively: ATP + Xanthosine 5'-phosphate + L-Glutamine + H2O <=> AMP + Diphosphate + GMP + L-Glutamate (R01231, EC 6.3.5.2). Catalysed by GMP synthase (glutamine-hydrolysing): PPE_00740.
(3) GMP <=> GDP. ATP + GMP <=> ADP + GDP (R00332, EC 2.7.4.8). Catalysed by guanylate kinase: PPE_02922.
(4) GDP <=> GTP. ATP + GDP <=> ADP + GTP (R00330, EC 2.7.4.6). Catalysed by nucleoside-diphosphate kinase: PPE_02746.

## Adenine ribonucleotide biosynthesis, IMP => ADP,ATP (module M00049, complete in this genome)
(1) IMP => N6-(1,2-Dicarboxyethyl)-AMP. GTP + IMP + L-Aspartate <=> GDP + Orthophosphate + N6-(1,2-Dicarboxyethyl)-AMP (R01135, EC 6.3.4.4). Catalysed by adenylosuccinate synthase: PPE_04919.
(2) N6-(1,2-Dicarboxyethyl)-AMP => AMP. N6-(1,2-Dicarboxyethyl)-AMP <=> Fumarate + AMP (R01083, EC 4.3.2.2). Catalysed by adenylosuccinate lyase: PPE_00761.
(3) AMP <=> ADP. ATP + AMP <=> 2 ADP (R00127, EC 2.7.4.3). Catalysed by adenylate kinase: PPE_04257.
(4) ADP <=> ATP. ATP + NDP <=> ADP + Nucleoside triphosphate (R00331, EC 2.7.4.6). Catalysed by nucleoside-diphosphate kinase: PPE_02746.

## Deoxyribonucleotide biosynthesis, ADP/GDP/CDP/UDP => dATP/dGTP/dCTP/dUTP (module M00053, complete in this genome)
(1) ADP => dADP. dADP + Thioredoxin disulfide + H2O <=> Thioredoxin + ADP (R02017, EC 1.17.4.1). Catalysed by ribonucleoside-diphosphate reductase alpha chain: PPE_00478, PPE_01773; ribonucleoside-diphosphate reductase beta chain: PPE_00477, PPE_01772.
(2) dADP <=> dATP. ATP + dADP <=> ADP + dATP (R01137, EC 2.7.4.6). Catalysed by nucleoside-diphosphate kinase: PPE_02746.
(3) New starting compound: GDP => dGDP. dGDP + Thioredoxin disulfide + H2O <=> GDP + Thioredoxin (R02019, EC 1.17.4.1). Catalysed by ribonucleoside-diphosphate reductase alpha chain: PPE_00478, PPE_01773; ribonucleoside-diphosphate reductase beta chain: PPE_00477, PPE_01772.
(4) dGDP <=> dGTP. ATP + dGDP <=> ADP + dGTP (R01857, EC 2.7.4.6). Catalysed by nucleoside-diphosphate kinase: PPE_02746.
(5) New starting compound: CDP => dCDP. dCDP + Thioredoxin disulfide + H2O <=> Thioredoxin + CDP (R02024, EC 1.17.4.1). Catalysed by ribonucleoside-diphosphate reductase alpha chain: PPE_00478, PPE_01773; ribonucleoside-diphosphate reductase beta chain: PPE_00477, PPE_01772.
(6) dCDP => dCTP. ATP + dCDP <=> ADP + dCTP (R02326, EC 2.7.4.6). Catalysed by nucleoside-diphosphate kinase: PPE_02746.
(7) New starting compound: UDP => dUDP. dUDP + Thioredoxin disulfide + H2O <=> Thioredoxin + UDP (R02018, EC 1.17.4.1). Catalysed by ribonucleoside-diphosphate reductase alpha chain: PPE_00478, PPE_01773; ribonucleoside-diphosphate reductase beta chain: PPE_00477, PPE_01772.
(8) dUDP => dUTP. ATP + dUDP <=> ADP + dUTP (R02331, EC 2.7.4.6). Catalysed by nucleoside-diphosphate kinase: PPE_02746.

## Adenine ribonucleotide degradation, AMP => Urate (module M00958, partly present)
(1) AMP => IMP. Reaction R00181. No gene is listed for this step.
(2) IMP => Inosine. IMP + H2O <=> Inosine + Orthophosphate (R01126, EC 3.1.3.5). Catalysed by 5'-nucleotidase: PPE_01549.
(3) From the substrate of step 1: AMP => Adenosine. AMP + H2O <=> Adenosine + Orthophosphate (R00183, EC 3.1.3.5). Catalysed by 5'-nucleotidase: PPE_01549.
(4) Adenosine => Inosine. Adenosine + H2O <=> Inosine + Ammonia (R01560, EC 3.5.4.4). Catalysed by purine-nucleoside/S-methyl-5'-thioadenosine phosphorylase / adenosine deaminase: PPE_03117.
(5) Inosine <=> Hypoxanthine. Inosine + Orthophosphate <=> Hypoxanthine + alpha-D-Ribose 1-phosphate (R01863, EC 2.4.2.1). Catalysed by purine-nucleoside phosphorylase: PPE_02811; purine-nucleoside phosphorylase: deoD (PPE_04126); purine-nucleoside/S-methyl-5'-thioadenosine phosphorylase / adenosine deaminase: PPE_03117; purine/pyrimidine-nucleoside phosphorylase: PPE_01270.
(6) Hypoxanthine => Xanthine. Reaction R01768 or R01769. No gene is listed for this step.
(7) Xanthine => Urate. Reaction R02103 or R02107. No gene is listed for this step.

## Guanine ribonucleotide degradation, GMP => Urate (module M00959, partly present)
(1) GMP => Guanosine. GMP + H2O <=> Guanosine + Orthophosphate (R01227, EC 3.1.3.5). Catalysed by 5'-nucleotidase: PPE_01549.
(2) Guanosine <=> Guanine. Guanosine + Orthophosphate <=> Guanine + alpha-D-Ribose 1-phosphate (R02147, EC 2.4.2.1). Catalysed by purine-nucleoside phosphorylase: PPE_02811; purine-nucleoside phosphorylase: deoD; purine-nucleoside/S-methyl-5'-thioadenosine phosphorylase / adenosine deaminase: PPE_03117; purine/pyrimidine-nucleoside phosphorylase: PPE_01270.
(3) Guanine => Xanthine. Reaction R01676. No gene is listed for this step.
(4) Xanthine => Urate. Reaction R02103 or R02107. No gene is listed for this step.

## Further reactions
  D-Ribose 5-phosphate => 5-Phospho-alpha-D-ribose 1-diphosphate. ATP + D-Ribose 5-phosphate <=> AMP + 5-Phospho-alpha-D-ribose 1-diphosphate (R01049, EC 2.7.6.1). Catalysed by ribose-phosphate pyrophosphokinase: PPE_00037.
  1-(5'-Phosphoribosyl)-5-amino-4-imidazolecarboxamide <=> 5-Amino-4-imidazolecarboxyamide. 1-(5'-Phosphoribosyl)-5-amino-4-imidazolecarboxamide + Diphosphate <=> 5-Amino-4-imidazolecarboxyamide + 5-Phospho-alpha-D-ribose 1-diphosphate (R04378, EC 2.4.2.7). Catalysed by adenine phosphoribosyltransferase: PPE_03617.
  Adenine => Hypoxanthine. Adenine + H2O <=> Hypoxanthine + Ammonia (R01244, EC 3.5.4.2). Catalysed by adenine deaminase: PPE_01791, PPE_04586.
  Hypoxanthine => IMP. IMP + Diphosphate <=> Hypoxanthine + 5-Phospho-alpha-D-ribose 1-diphosphate (R01132, EC 2.4.2.8). Catalysed by hypoxanthine phosphoribosyltransferase: PPE_00057.
  Adenine <=> Deoxyadenosine. Deoxyadenosine + Orthophosphate <=> Adenine + 2-Deoxy-D-ribose 1-phosphate (R02557, EC 2.4.2.1). Catalysed by purine-nucleoside phosphorylase: PPE_02811; purine-nucleoside phosphorylase: deoD.
  Deoxyadenosine => dAMP. ATP + Deoxyadenosine <=> ADP + dAMP (R02089, EC 2.7.1.76). Catalysed by deoxyadenosine/deoxycytidine kinase: PPE_00889.
  dAMP <=> dADP. ATP + dAMP <=> ADP + dADP (R01547, EC 2.7.4.3). Catalysed by adenylate kinase: PPE_04257.
  dAMP <=> Deoxyadenosine. dAMP + H2O <=> Deoxyadenosine + Orthophosphate (R02088, EC 3.1.3.5). Catalysed by 5'-nucleotidase: PPE_01549.
  Deoxyinosine <=> Hypoxanthine. Deoxyinosine + Orthophosphate <=> Hypoxanthine + 2-Deoxy-D-ribose 1-phosphate (R02748, EC 2.4.2.1). Catalysed by purine-nucleoside phosphorylase: PPE_02811; purine-nucleoside phosphorylase: deoD.
  AMP <=> Adenine. AMP + Diphosphate <=> Adenine + 5-Phospho-alpha-D-ribose 1-diphosphate (R00190, EC 2.4.2.7). Catalysed by adenine phosphoribosyltransferase: PPE_03617.
  Adenosine <=> Adenine. Adenosine + Orthophosphate <=> Adenine + alpha-D-Ribose 1-phosphate (R01561, EC 2.4.2.1). Catalysed by purine-nucleoside phosphorylase: PPE_02811; purine-nucleoside phosphorylase: deoD; purine-nucleoside/S-methyl-5'-thioadenosine phosphorylase / adenosine deaminase: PPE_03117; purine/pyrimidine-nucleoside phosphorylase: PPE_01270.
  Xanthine => Xanthosine 5'-phosphate. Xanthosine 5'-phosphate + Diphosphate <=> Xanthine + 5-Phospho-alpha-D-ribose 1-diphosphate (R02142, EC 2.4.2.22, 2.4.2.8). Catalysed by hypoxanthine phosphoribosyltransferase: PPE_00057; xanthine phosphoribosyltransferase: PPE_01733, PPE_04761.
  Xanthosine 5'-phosphate => Xanthosine. Xanthosine 5'-phosphate + H2O <=> Xanthosine + Orthophosphate (R02719, EC 3.1.3.5). Catalysed by 5'-nucleotidase: PPE_01549.
  Xanthosine <=> Xanthine. Xanthosine + Orthophosphate <=> Xanthine + alpha-D-Ribose 1-phosphate (R02297, EC 2.4.2.1). Catalysed by purine-nucleoside phosphorylase: PPE_02811; purine-nucleoside phosphorylase: deoD; purine/pyrimidine-nucleoside phosphorylase: PPE_01270.
  ATP => dATP. ATP + Formate <=> dATP + CO2 + H2O (R11634, EC 1.1.98.6). Catalysed by ribonucleoside-triphosphate reductase (formate): PPE_04572.
  Guanine => GMP. GMP + Diphosphate <=> Guanine + 5-Phospho-alpha-D-ribose 1-diphosphate (R01229, EC 2.4.2.22, 2.4.2.8). Catalysed by hypoxanthine phosphoribosyltransferase: PPE_00057; xanthine phosphoribosyltransferase: PPE_01733, PPE_04761.
  dGTP => dGMP. dGTP + H2O <=> dGMP + Diphosphate (R01855, EC 3.6.1.-). Catalysed by XTP/dITP diphosphohydrolase: PPE_03743.
  dGMP <=> Deoxyguanosine. dGMP + H2O <=> Deoxyguanosine + Orthophosphate (R01968, EC 3.1.3.5). Catalysed by 5'-nucleotidase: PPE_01549.
  Deoxyguanosine <=> dGMP. ATP + Deoxyguanosine <=> ADP + dGMP (R01967, EC 2.7.1.113). Catalysed by deoxyguanosine kinase: PPE_00888.
  dGMP <=> dGDP. ATP + dGMP <=> ADP + dGDP (R02090, EC 2.7.4.8). Catalysed by guanylate kinase: PPE_02922.
  N6-Succino-2-amino-2'-deoxyadenylate => dZMP. N6-Succino-2-amino-2'-deoxyadenylate <=> dZMP + Fumarate (R12851, EC 4.3.2.2). Catalysed by adenylosuccinate lyase: PPE_00761.
  dZMP => dZDP. dZMP + ATP <=> dZDP + ADP (R12852, EC 2.7.4.8). Catalysed by guanylate kinase: PPE_02922.
  dZDP => dZTP. dZDP + ATP <=> dZTP + ADP (R12853, EC 2.7.4.6). Catalysed by nucleoside-diphosphate kinase: PPE_02746.
  Deoxyguanosine <=> Guanine. Deoxyguanosine + Orthophosphate <=> Guanine + 2-Deoxy-D-ribose 1-phosphate (R01969, EC 2.4.2.1). Catalysed by purine-nucleoside phosphorylase: PPE_02811; purine-nucleoside phosphorylase: deoD.
  dGTP => Deoxyguanosine. dGTP + H2O <=> Deoxyguanosine + Triphosphate (R01856, EC 3.1.5.1). Catalysed by dGTPase: PPE_01111.
  GTP => Guanosine 3'-diphosphate 5'-triphosphate. ATP + GTP <=> AMP + Guanosine 3'-diphosphate 5'-triphosphate (R00429, EC 2.7.6.5). Catalysed by GTP diphosphokinase / guanosine-3',5'-bis(diphosphate) 3'-diphosphatase: PPE_03614; GTP pyrophosphokinase: PPE_00546, PPE_01724, PPE_03859.
  Guanosine 3'-diphosphate 5'-triphosphate <=> Guanosine 3',5'-bis(diphosphate). Guanosine 3'-diphosphate 5'-triphosphate + H2O <=> Guanosine 3',5'-bis(diphosphate) + Orthophosphate (R03409, EC 3.6.1.11, 3.6.1.40). Catalysed by exopolyphosphatase / guanosine-5'-triphosphate,3'-diphosphate pyrophosphatase: PPE_03887.
  Guanosine 3',5'-bis(diphosphate) <=> GDP. Guanosine 3',5'-bis(diphosphate) + H2O <=> GDP + Diphosphate (R00336, EC 3.1.7.2). Catalysed by GTP diphosphokinase / guanosine-3',5'-bis(diphosphate) 3'-diphosphatase: PPE_03614.
  GTP => dGTP. GTP + Formate <=> dGTP + CO2 + H2O (R11633, EC 1.1.98.6). Catalysed by ribonucleoside-triphosphate reductase (formate): PPE_04572.
  IDP <=> ITP. ATP + IDP <=> ADP + ITP (R00722, EC 2.7.4.6). Catalysed by nucleoside-diphosphate kinase: PPE_02746.
  ITP => IMP. ITP + H2O <=> IMP + Diphosphate (R00720, EC 3.6.1.66). Catalysed by XTP/dITP diphosphohydrolase: PPE_03743.
  ADP-ribose => D-Ribose 5-phosphate. ADP-ribose + H2O <=> AMP + D-Ribose 5-phosphate (R01054, EC 3.6.1.13, 3.6.1.-). Catalysed by ADP-ribose diphosphatase: PPE_02817.
  alpha-D-Ribose 1-phosphate <=> D-Ribose 5-phosphate (R01057, EC 5.4.2.2, 5.4.2.7). Catalysed by phosphoglucomutase: PPE_04441; phosphopentomutase: PPE_04127.
  XTP => Xanthosine 5'-phosphate. XTP + H2O <=> Xanthosine 5'-phosphate + Diphosphate (R02720, EC 3.6.1.66). Catalysed by XTP/dITP diphosphohydrolase: PPE_03743.
  dIDP <=> dITP. ATP + dIDP <=> ADP + dITP (R03530, EC 2.7.4.6). Catalysed by nucleoside-diphosphate kinase: PPE_02746.
  dITP => 2'-Deoxyinosine 5'-phosphate. dITP + H2O <=> 2'-Deoxyinosine 5'-phosphate + Diphosphate (R03531, EC 3.6.1.66). Catalysed by XTP/dITP diphosphohydrolase: PPE_03743.
  2',3'-Cyclic AMP => 3'-AMP. 2',3'-Cyclic AMP + H2O <=> 3'-AMP (R03537, EC 3.1.4.16). Catalysed by 2',3'-cyclic-nucleotide 2'-phosphodiesterase / 3'-nucleotidase: PPE_00427, PPE_04114; 2',3'-cyclic-nucleotide 2'-phosphodiesterase: PPE_01963.
  3'-AMP => Adenosine. 3'-AMP + H2O <=> Adenosine + Orthophosphate (R01562, EC 3.1.3.6). Catalysed by 2',3'-cyclic-nucleotide 2'-phosphodiesterase / 3'-nucleotidase: PPE_00427, PPE_04114.
  2',3'-Cyclic GMP => Guanosine 3'-phosphate. 2',3'-Cyclic GMP + H2O <=> Guanosine 3'-phosphate (R05135, EC 3.1.4.16). Catalysed by 2',3'-cyclic-nucleotide 2'-phosphodiesterase / 3'-nucleotidase: PPE_00427, PPE_04114; 2',3'-cyclic-nucleotide 2'-phosphodiesterase: PPE_01963.
  Guanosine 3'-phosphate => Guanosine. Guanosine 3'-phosphate + H2O <=> Guanosine + Orthophosphate (R02148, EC 3.1.3.6). Catalysed by 2',3'-cyclic-nucleotide 2'-phosphodiesterase / 3'-nucleotidase: PPE_00427, PPE_04114.
  Sulfate => Adenylyl sulfate. ATP + Sulfate <=> Diphosphate + Adenylyl sulfate (R00529, EC 2.7.7.4). Catalysed by sulfate adenylyltransferase: sat (PPE_04243).
  Adenylyl sulfate => 3'-Phosphoadenylyl sulfate. ATP + Adenylyl sulfate <=> ADP + 3'-Phosphoadenylyl sulfate (R00509, EC 2.7.1.25). Catalysed by adenylylsulfate kinase: PPE_02436.

## Modules complete in this genome
  De novo purine biosynthesis, PRPP + glutamine => IMP (M00048)
  Adenine ribonucleotide biosynthesis, IMP => ADP,ATP (M00049)
  Guanine ribonucleotide biosynthesis, IMP => GDP,GTP (M00050)
  Deoxyribonucleotide biosynthesis, ADP/GDP/CDP/UDP => dATP/dGTP/dCTP/dUTP (M00053)
  PRPP biosynthesis, ribose-5P => PRPP (M00005)
